Purine catabolism in Staphylococcus pseudintermedius HKU10 03
Subsystem of AGORA2 Staphylococcus pseudintermedius HKU10 03, a genome-scale metabolic model of Staphylococcus pseudintermedius HKU10 03, version 2.01. It holds 16 reactions and 17 genes.

- 5-amino-1-(5-phospho-D-ribosyl)imidazole-4-carboxylate + H+ → 5-amino-1-(5-phospho-D-ribosyl)imidazole + CO2 in the cytosol. 5aizc decarboxylase (EC 4.1.1.21), encoded by (SPSINT_RS03960 and SPSINT_RS03955) or SPSINT_RS03960 or SPSINT_RS03955.
- 5-Hydroxyisourate + H2O ⇌ 5-Hydroxy-2-oxo-4-ureido-2,5-dihydro-1H-imidazole-5-carboxylate + H+ in the cytosol. 5-Hydroxyisourate amidohydrolase, encoded by WP_041614923.1 or SPSINT_RS04605.
- Adenosine + H2O + H+ → Inosine + Ammonium in the cytosol. Adenosine Deaminase (EC 3.5.4.4), encoded by SPSINT_RS00190 or WP_015728522.1.
- Inosine + phosphate ⇌ Hypoxanthine + alpha-D-Ribose 1-phosphate in the cytosol. Purine-Nucleoside Phosphorylase (Inosine) (EC 2.4.2.1, 2.4.2.15), encoded by SPSINT_RS09220 or deoD.
- Deoxyinosine + phosphate ⇌ 2-Deoxy-D-ribose 1-phosphate + Hypoxanthine in the cytosol. Purine-Nucleoside Phosphorylase (Deoxyinosine) (EC 2.4.2.1, 2.4.2.4), encoded by SPSINT_RS09220 or deoD.
- 2-deoxyadenosine + phosphate ⇌ 2-Deoxy-D-ribose 1-phosphate + Adenine in the cytosol. Purine-Nucleoside Phosphorylase (Deoxyadenosine) (EC 2.4.2.1), encoded by SPSINT_RS09220 or deoD.
- Deoxyguanosine + phosphate ⇌ 2-Deoxy-D-ribose 1-phosphate + Guanine in the cytosol. Purine-Nucleoside Phosphorylase (Deoxyguanosine) (EC 2.4.2.1, 2.4.2.4), encoded by SPSINT_RS09220 or deoD.
- Guanine + H2O + H+ → Ammonium + Xanthine in the cytosol. Guanine Deaminase (EC 3.5.4.3), encoded by WP_015728522.1 or SPSINT_RS00190.
- 5-Phospho-alpha-D-ribose 1-diphosphate + Xanthine → Diphosphate + Xanthosine 5-phosphate in the cytosol. xanthine phosphoribosyltransferase (EC 2.4.2.22, 2.4.2.8), encoded by 937773.3.58.peg.
- Diphosphate + Xanthosine 5-phosphate ⇌ 5-Phospho-alpha-D-ribose 1-diphosphate + Xanthine in the cytosol. Xanthine phosphoribosyltransferase, reversible (EC 2.4.2.22, 2.4.2.8), encoded by SPSINT_RS00870 or (SPSINT_RS00280 or WP_014614899.1).
- Guanosine + phosphate ⇌ Guanine + alpha-D-Ribose 1-phosphate in the cytosol. Purine-Nucleoside Phosphorylase (Guanosine) (EC 2.4.2.1, 2.4.2.15), encoded by SPSINT_RS09220 or deoD.
- Nebularine + phosphate ⇌ Purine + alpha-D-Ribose 1-phosphate in the cytosol. Purine nucleoside:orthophosphate ribosyltransferase, encoded by deoD.
- phosphate + Urate-3-ribonucleoside ⇌ alpha-D-Ribose 1-phosphate + Urate in the cytosol. Urate-3-ribonucleoside:orthophosphate D-ribosyltransferase, encoded by SPSINT_RS09215 or WP_015729453.1.
- Adenosine + H2O → Adenine + D-ribose in the cytosol. adenosine hydrolase (EC 3.2.2.8), encoded by SPSINT_RS03915.
- allantoate + H2O ⇌ (-)-Ureidoglycolate + Urea in the cytosol. Allantoate amidinohydrolase (EC 3.5.3.4), encoded by WP_014613127.1.
- H2O + IMP → Inosine + phosphate in the cytosol. 5-Nucleotidase (IMP) (EC 3.1.3.5, 3.1.3.99), encoded by SPSINT_RS10535.

Genes: SPSINT_RS03960, SPSINT_RS03955, WP_041614923.1, SPSINT_RS04605, SPSINT_RS00190, WP_015728522.1, SPSINT_RS03915, WP_014613127.1, SPSINT_RS10535, deoD, SPSINT_RS09220, SPSINT_RS09215, WP_015729453.1, 937773.3.58.peg, SPSINT_RS00870, SPSINT_RS00280, WP_014614899.1